Pathway: Fatty acid metabolism - Tumebacillus avium
KEGG pathway tum01212
Organism: Tumebacillus avium (Prokaryotes > Bacteria > Bacilli > Tumebacillus)
Derived from the reference map by orthology, which does not show that the pathway is active here.
Class: Pathway map

## Fatty acid biosynthesis, elongation (module M00083, complete in this genome)
1) Acetyl-[acyl-carrier protein] + Malonyl-[acyl-carrier protein] => Acetoacetyl-[acp]. Acetyl-[acyl-carrier protein] + Malonyl-[acyl-carrier protein] <=> Acetoacetyl-[acp] + CO2 + Acyl-carrier protein (R04355, EC 2.3.1.179). Catalysed by 3-oxoacyl-[acyl-carrier-protein] synthase II: CBW65_04650.
2) Acetoacetyl-[acp] => (3R)-3-Hydroxybutanoyl-[acyl-carrier protein]. (3R)-3-Hydroxybutanoyl-[acyl-carrier protein] + NADP+ <=> Acetoacetyl-[acp] + NADPH + H+ (R04533, EC 1.1.1.100). Catalysed by 3-oxoacyl-[acyl-carrier protein] reductase: CBW65_04655, CBW65_06500, CBW65_09360, CBW65_15575, CBW65_16620, CBW65_19345, CBW65_23915.
3) (3R)-3-Hydroxybutanoyl-[acyl-carrier protein] => But-2-enoyl-[acyl-carrier protein]. (3R)-3-Hydroxybutanoyl-[acyl-carrier protein] <=> But-2-enoyl-[acyl-carrier protein] + H2O (R04428, EC 4.2.1.59). Catalysed by 3-hydroxyacyl-[acyl-carrier-protein] dehydratase: CBW65_04660, CBW65_05030.
4) But-2-enoyl-[acyl-carrier protein] => Butyryl-[acp]. Butyryl-[acp] + NAD+ <=> But-2-enoyl-[acyl-carrier protein] + NADH + H+ (R04429, EC 1.3.1.9). Catalysed by enoyl-[acyl-carrier protein] reductase I: CBW65_01185; enoyl-[acyl-carrier protein] reductase II: CBW65_20425. Alternatively: Butyryl-[acp] + NADP+ <=> But-2-enoyl-[acyl-carrier protein] + NADPH + H+ (R04430, EC 1.3.1.10, 1.3.1.104). Catalysed by enoyl-[acyl-carrier protein] reductase I: CBW65_01185; enoyl-[acyl-carrier protein] reductase III: CBW65_01130.
5) Butyryl-[acp] + Malonyl-[acyl-carrier protein] => 3-Oxohexanoyl-[acp]. Butyryl-[acp] + Malonyl-[acyl-carrier protein] <=> 3-Oxohexanoyl-[acp] + CO2 + Acyl-carrier protein (R04952, EC 2.3.1.179). Catalysed by 3-oxoacyl-[acyl-carrier-protein] synthase II: CBW65_04650.
6) 3-Oxohexanoyl-[acp] => (3R)-3-Hydroxyhexanoyl-[acyl-carrier protein]. (3R)-3-Hydroxyhexanoyl-[acyl-carrier protein] + NADP+ <=> 3-Oxohexanoyl-[acp] + NADPH + H+ (R04953, EC 1.1.1.100). Catalysed by 3-oxoacyl-[acyl-carrier protein] reductase: CBW65_04655, CBW65_06500, CBW65_09360, CBW65_15575, CBW65_16620, CBW65_19345, CBW65_23915.
7) (3R)-3-Hydroxyhexanoyl-[acyl-carrier protein] => trans-Hex-2-enoyl-[acp]. (3R)-3-Hydroxyhexanoyl-[acyl-carrier protein] <=> trans-Hex-2-enoyl-[acp] + H2O (R04954, EC 4.2.1.59). Catalysed by 3-hydroxyacyl-[acyl-carrier-protein] dehydratase: CBW65_04660, CBW65_05030.
8) trans-Hex-2-enoyl-[acp] => Hexanoyl-[acp]. Hexanoyl-[acp] + NAD+ <=> trans-Hex-2-enoyl-[acp] + NADH + H+ (R04955, EC 1.3.1.9). Catalysed by enoyl-[acyl-carrier protein] reductase I: CBW65_01185; enoyl-[acyl-carrier protein] reductase II: CBW65_20425. Alternatively: Hexanoyl-[acp] + NADP+ <=> trans-Hex-2-enoyl-[acp] + NADPH + H+ (R04956, EC 1.3.1.10, 1.3.1.104). Catalysed by enoyl-[acyl-carrier protein] reductase I: CBW65_01185; enoyl-[acyl-carrier protein] reductase III: CBW65_01130.
9) Hexanoyl-[acp] + Malonyl-[acyl-carrier protein] => 3-Oxooctanoyl-[acp]. Hexanoyl-[acp] + Malonyl-[acyl-carrier protein] <=> 3-Oxooctanoyl-[acp] + CO2 + Acyl-carrier protein (R04957, EC 2.3.1.179). Catalysed by 3-oxoacyl-[acyl-carrier-protein] synthase II: CBW65_04650.
10) 3-Oxooctanoyl-[acp] => (3R)-3-Hydroxyoctanoyl-[acyl-carrier protein]. (3R)-3-Hydroxyoctanoyl-[acyl-carrier protein] + NADP+ <=> 3-Oxooctanoyl-[acp] + NADPH + H+ (R04536, EC 1.1.1.100). Catalysed by 3-oxoacyl-[acyl-carrier protein] reductase: CBW65_04655, CBW65_06500, CBW65_09360, CBW65_15575, CBW65_16620, CBW65_19345, CBW65_23915.
11) (3R)-3-Hydroxyoctanoyl-[acyl-carrier protein] => trans-Oct-2-enoyl-[acp]. (3R)-3-Hydroxyoctanoyl-[acyl-carrier protein] <=> trans-Oct-2-enoyl-[acp] + H2O (R04537, EC 4.2.1.59). Catalysed by 3-hydroxyacyl-[acyl-carrier-protein] dehydratase: CBW65_04660, CBW65_05030.
12) trans-Oct-2-enoyl-[acp] => Octanoyl-[acp]. Octanoyl-[acp] + NAD+ <=> trans-Oct-2-enoyl-[acp] + NADH + H+ (R04958, EC 1.3.1.9). Catalysed by enoyl-[acyl-carrier protein] reductase I: CBW65_01185; enoyl-[acyl-carrier protein] reductase II: CBW65_20425. Alternatively: Octanoyl-[acp] + NADP+ <=> trans-Oct-2-enoyl-[acp] + NADPH + H+ (R04959, EC 1.3.1.10, 1.3.1.104). Catalysed by enoyl-[acyl-carrier protein] reductase I: CBW65_01185; enoyl-[acyl-carrier protein] reductase III: CBW65_01130.
13) Octanoyl-[acp] + Malonyl-[acyl-carrier protein] => 3-Oxodecanoyl-[acp]. Octanoyl-[acp] + Malonyl-[acyl-carrier protein] <=> 3-Oxodecanoyl-[acp] + CO2 + Acyl-carrier protein (R04960, EC 2.3.1.179). Catalysed by 3-oxoacyl-[acyl-carrier-protein] synthase II: CBW65_04650.
14) 3-Oxodecanoyl-[acp] => (3R)-3-Hydroxydecanoyl-[acyl-carrier protein]. (3R)-3-Hydroxydecanoyl-[acyl-carrier protein] + NADP+ <=> 3-Oxodecanoyl-[acp] + NADPH (R04534, EC 1.1.1.100). Catalysed by 3-oxoacyl-[acyl-carrier protein] reductase: CBW65_04655, CBW65_06500, CBW65_09360, CBW65_15575, CBW65_16620, CBW65_19345, CBW65_23915.
15) (3R)-3-Hydroxydecanoyl-[acyl-carrier protein] => trans-Dec-2-enoyl-[acp]. (3R)-3-Hydroxydecanoyl-[acyl-carrier protein] <=> trans-Dec-2-enoyl-[acp] + H2O (R04535, EC 4.2.1.59). Catalysed by 3-hydroxyacyl-[acyl-carrier-protein] dehydratase: CBW65_04660, CBW65_05030.
16) trans-Dec-2-enoyl-[acp] => Decanoyl-[acp]. Decanoyl-[acp] + NAD+ <=> trans-Dec-2-enoyl-[acp] + NADH + H+ (R04961, EC 1.3.1.9). Catalysed by enoyl-[acyl-carrier protein] reductase I: CBW65_01185; enoyl-[acyl-carrier protein] reductase II: CBW65_20425. Alternatively: Decanoyl-[acp] + NADP+ <=> trans-Dec-2-enoyl-[acp] + NADPH + H+ (R04962, EC 1.3.1.10, 1.3.1.104). Catalysed by enoyl-[acyl-carrier protein] reductase I: CBW65_01185; enoyl-[acyl-carrier protein] reductase III: CBW65_01130.
17) Decanoyl-[acp] + Malonyl-[acyl-carrier protein] => 3-Oxododecanoyl-[acp]. Decanoyl-[acp] + Malonyl-[acyl-carrier protein] <=> 3-Oxododecanoyl-[acp] + CO2 + Acyl-carrier protein (R04963, EC 2.3.1.179). Catalysed by 3-oxoacyl-[acyl-carrier-protein] synthase II: CBW65_04650.
18) 3-Oxododecanoyl-[acp] => (3R)-3-Hydroxydodecanoyl-[acyl-carrier protein]. (3R)-3-Hydroxydodecanoyl-[acyl-carrier protein] + NADP+ <=> 3-Oxododecanoyl-[acp] + NADPH + H+ (R04964, EC 1.1.1.100). Catalysed by 3-oxoacyl-[acyl-carrier protein] reductase: CBW65_04655, CBW65_06500, CBW65_09360, CBW65_15575, CBW65_16620, CBW65_19345, CBW65_23915.
19) (3R)-3-Hydroxydodecanoyl-[acyl-carrier protein] => trans-Dodec-2-enoyl-[acp]. (3R)-3-Hydroxydodecanoyl-[acyl-carrier protein] <=> trans-Dodec-2-enoyl-[acp] + H2O (R04965, EC 4.2.1.59). Catalysed by 3-hydroxyacyl-[acyl-carrier-protein] dehydratase: CBW65_04660, CBW65_05030.
20) trans-Dodec-2-enoyl-[acp] => Dodecanoyl-[acyl-carrier protein]. Dodecanoyl-[acyl-carrier protein] + NAD+ <=> trans-Dodec-2-enoyl-[acp] + NADH + H+ (R04724, EC 1.3.1.9). Catalysed by enoyl-[acyl-carrier protein] reductase I: CBW65_01185; enoyl-[acyl-carrier protein] reductase II: CBW65_20425. Alternatively: Dodecanoyl-[acyl-carrier protein] + NADP+ <=> trans-Dodec-2-enoyl-[acp] + NADPH + H+ (R04725, EC 1.3.1.10, 1.3.1.104). Catalysed by enoyl-[acyl-carrier protein] reductase I: CBW65_01185; enoyl-[acyl-carrier protein] reductase III: CBW65_01130.
21) Dodecanoyl-[acyl-carrier protein] + Malonyl-[acyl-carrier protein] => 3-Oxotetradecanoyl-[acp]. Dodecanoyl-[acyl-carrier protein] + Malonyl-[acyl-carrier protein] <=> 3-Oxotetradecanoyl-[acp] + CO2 + Acyl-carrier protein (R04726, EC 2.3.1.179). Catalysed by 3-oxoacyl-[acyl-carrier-protein] synthase II: CBW65_04650.
22) 3-Oxotetradecanoyl-[acp] => (3R)-3-Hydroxytetradecanoyl-[acyl-carrier protein]. (3R)-3-Hydroxytetradecanoyl-[acyl-carrier protein] + NADP+ <=> 3-Oxotetradecanoyl-[acp] + NADPH + H+ (R04566, EC 1.1.1.100). Catalysed by 3-oxoacyl-[acyl-carrier protein] reductase: CBW65_04655, CBW65_06500, CBW65_09360, CBW65_15575, CBW65_16620, CBW65_19345, CBW65_23915.
23) (3R)-3-Hydroxytetradecanoyl-[acyl-carrier protein] => trans-Tetradec-2-enoyl-[acp]. (3R)-3-Hydroxytetradecanoyl-[acyl-carrier protein] <=> trans-Tetradec-2-enoyl-[acp] + H2O (R04568, EC 4.2.1.59). Catalysed by 3-hydroxyacyl-[acyl-carrier-protein] dehydratase: CBW65_04660, CBW65_05030.
24) trans-Tetradec-2-enoyl-[acp] => Tetradecanoyl-[acp]. Tetradecanoyl-[acp] + NAD+ <=> trans-Tetradec-2-enoyl-[acp] + NADH + H+ (R04966, EC 1.3.1.9). Catalysed by enoyl-[acyl-carrier protein] reductase I: CBW65_01185; enoyl-[acyl-carrier protein] reductase II: CBW65_20425. Alternatively: Tetradecanoyl-[acp] + NADP+ <=> trans-Tetradec-2-enoyl-[acp] + NADPH + H+ (R04967, EC 1.3.1.10, 1.3.1.104). Catalysed by enoyl-[acyl-carrier protein] reductase I: CBW65_01185; enoyl-[acyl-carrier protein] reductase III: CBW65_01130.
25) Tetradecanoyl-[acp] + Malonyl-[acyl-carrier protein] => 3-Oxohexadecanoyl-[acp]. Tetradecanoyl-[acp] + Malonyl-[acyl-carrier protein] <=> 3-Oxohexadecanoyl-[acp] + CO2 + Acyl-carrier protein (R04968, EC 2.3.1.179). Catalysed by 3-oxoacyl-[acyl-carrier-protein] synthase II: CBW65_04650.
26) 3-Oxohexadecanoyl-[acp] => (3R)-3-Hydroxypalmitoyl-[acyl-carrier protein]. (3R)-3-Hydroxypalmitoyl-[acyl-carrier protein] + NADP+ <=> 3-Oxohexadecanoyl-[acp] + NADPH + H+ (R04543, EC 1.1.1.100). Catalysed by 3-oxoacyl-[acyl-carrier protein] reductase: CBW65_04655, CBW65_06500, CBW65_09360, CBW65_15575, CBW65_16620, CBW65_19345, CBW65_23915.
27) (3R)-3-Hydroxypalmitoyl-[acyl-carrier protein] => trans-Hexadec-2-enoyl-[acp]. (3R)-3-Hydroxypalmitoyl-[acyl-carrier protein] <=> trans-Hexadec-2-enoyl-[acp] + H2O (R04544, EC 4.2.1.59). Catalysed by 3-hydroxyacyl-[acyl-carrier-protein] dehydratase: CBW65_04660, CBW65_05030.
28) trans-Hexadec-2-enoyl-[acp] => Hexadecanoyl-[acp]. Hexadecanoyl-[acp] + NAD+ <=> trans-Hexadec-2-enoyl-[acp] + NADH + H+ (R04969, EC 1.3.1.9). Catalysed by enoyl-[acyl-carrier protein] reductase I: CBW65_01185; enoyl-[acyl-carrier protein] reductase II: CBW65_20425. Alternatively: Hexadecanoyl-[acp] + NADP+ <=> trans-Hexadec-2-enoyl-[acp] + NADPH + H+ (R04970, EC 1.3.1.10, 1.3.1.104). Catalysed by enoyl-[acyl-carrier protein] reductase I: CBW65_01185; enoyl-[acyl-carrier protein] reductase III: CBW65_01130.

## Fatty acid biosynthesis, initiation (module M00082, complete in this genome)
1) Acetyl-CoA => Malonyl-CoA. ATP + Acetyl-CoA + HCO3- <=> ADP + Orthophosphate + Malonyl-CoA (R00742, EC 6.4.1.2). Catalysed by acetyl-CoA carboxylase, biotin carboxylase subunit: CBW65_15295, CBW65_15590; acetyl-CoA carboxylase carboxyl transferase subunit alpha: CBW65_00700; acetyl-CoA carboxylase carboxyl transferase subunit beta: CBW65_00705; acetyl-CoA carboxylase biotin carboxyl carrier protein: CBW65_15290, CBW65_15595.
2) Malonyl-CoA => Malonyl-[acyl-carrier protein]. Malonyl-CoA + Acyl-carrier protein <=> CoA + Malonyl-[acyl-carrier protein] (R01626, EC 2.3.1.39). Catalysed by [acyl-carrier-protein] S-malonyltransferase: CBW65_03595, CBW65_16615.
3) From the substrate of step 1: Acetyl-CoA => Acetyl-[acyl-carrier protein]. Reaction R01624. No gene is listed for this step.
4) Acetyl-[acyl-carrier protein] + Malonyl-[acyl-carrier protein] => Acetoacetyl-[acp]. Reaction R04355 (CBW65_04650), as in step 1 of module M00083.
Alternative to steps 3-4: Acetyl-CoA + Malonyl-[acyl-carrier protein] => Acetoacetyl-[acp]. Acetyl-CoA + Malonyl-[acyl-carrier protein] <=> Acetoacetyl-[acp] + CoA + CO2 (R10707, EC 2.3.1.180). Catalysed by 3-oxoacyl-[acyl-carrier-protein] synthase III: CBW65_16610, CBW65_19325, CBW65_22420.

## Further reactions
(S)-3-Hydroxyhexadecanoyl-CoA <=> 3-Oxopalmitoyl-CoA. (S)-3-Hydroxyhexadecanoyl-CoA + NAD+ <=> 3-Oxopalmitoyl-CoA + NADH + H+ (R04737, EC 1.1.1.35). Catalysed by 3-hydroxyacyl-CoA dehydrogenase: CBW65_12315.
3-Oxopalmitoyl-CoA <=> Tetradecanoyl-CoA + Acetyl-CoA. Tetradecanoyl-CoA + Acetyl-CoA <=> CoA + 3-Oxopalmitoyl-CoA (R03991, EC 2.3.1.16). Catalysed by acetyl-CoA acyltransferase: CBW65_12320.
(S)-3-Hydroxytetradecanoyl-CoA <=> 3-Oxotetradecanoyl-CoA. (S)-3-Hydroxytetradecanoyl-CoA + NAD+ <=> 3-Oxotetradecanoyl-CoA + NADH (R04739, EC 1.1.1.35). Catalysed by 3-hydroxyacyl-CoA dehydrogenase: CBW65_12315.
3-Oxotetradecanoyl-CoA <=> Lauroyl-CoA + Acetyl-CoA. Lauroyl-CoA + Acetyl-CoA <=> CoA + 3-Oxotetradecanoyl-CoA (R03858, EC 2.3.1.16). Catalysed by acetyl-CoA acyltransferase: CBW65_12320.
(S)-3-Hydroxydodecanoyl-CoA <=> 3-Oxododecanoyl-CoA. (S)-3-Hydroxydodecanoyl-CoA + NAD+ <=> 3-Oxododecanoyl-CoA + NADH + H+ (R04741, EC 1.1.1.35). Catalysed by 3-hydroxyacyl-CoA dehydrogenase: CBW65_12315.
3-Oxododecanoyl-CoA <=> Decanoyl-CoA + Acetyl-CoA. Decanoyl-CoA + Acetyl-CoA <=> CoA + 3-Oxododecanoyl-CoA (R04742, EC 2.3.1.16). Catalysed by acetyl-CoA acyltransferase: CBW65_12320.
(S)-Hydroxydecanoyl-CoA <=> 3-Oxodecanoyl-CoA. (S)-Hydroxydecanoyl-CoA + NAD+ <=> 3-Oxodecanoyl-CoA + NADH + H+ (R04743, EC 1.1.1.35). Catalysed by 3-hydroxyacyl-CoA dehydrogenase: CBW65_12315.
3-Oxodecanoyl-CoA <=> Octanoyl-CoA + Acetyl-CoA. Octanoyl-CoA + Acetyl-CoA <=> CoA + 3-Oxodecanoyl-CoA (R03778, EC 2.3.1.16). Catalysed by acetyl-CoA acyltransferase: CBW65_12320.
(S)-3-Hydroxyoctanoyl-CoA <=> 3-Oxooctanoyl-CoA. (S)-3-Hydroxyoctanoyl-CoA + NAD+ <=> 3-Oxooctanoyl-CoA + NADH + H+ (R04745, EC 1.1.1.35). Catalysed by 3-hydroxyacyl-CoA dehydrogenase: CBW65_12315.
3-Oxooctanoyl-CoA <=> Hexanoyl-CoA + Acetyl-CoA. Hexanoyl-CoA + Acetyl-CoA <=> CoA + 3-Oxooctanoyl-CoA (R04747, EC 2.3.1.16). Catalysed by acetyl-CoA acyltransferase: CBW65_12320.
Hexanoyl-CoA => trans-Hex-2-enoyl-CoA. Hexanoyl-CoA + FAD <=> trans-Hex-2-enoyl-CoA + FADH2 (R04751, EC 1.3.8.1). Catalysed by butyryl-CoA dehydrogenase: CBW65_05500.
(S)-Hydroxyhexanoyl-CoA <=> 3-Oxohexanoyl-CoA. (S)-Hydroxyhexanoyl-CoA + NAD+ <=> 3-Oxohexanoyl-CoA + NADH + H+ (R04748, EC 1.1.1.35). Catalysed by 3-hydroxyacyl-CoA dehydrogenase: CBW65_12315.
3-Oxohexanoyl-CoA <=> Butanoyl-CoA + Acetyl-CoA. Acetyl-CoA + Butanoyl-CoA <=> CoA + 3-Oxohexanoyl-CoA (R01177, EC 2.3.1.16, 2.3.1.9). Catalysed by acetyl-CoA C-acetyltransferase: CBW65_05190, CBW65_05520, CBW65_22695; acetyl-CoA acyltransferase: CBW65_12320.
Butanoyl-CoA <=> Crotonoyl-CoA. Butanoyl-CoA + FAD <=> FADH2 + Crotonoyl-CoA (R01175, EC 1.3.8.1). Catalysed by butyryl-CoA dehydrogenase: CBW65_05500.
(S)-3-Hydroxybutanoyl-CoA <=> Acetoacetyl-CoA. (S)-3-Hydroxybutanoyl-CoA + NAD+ <=> Acetoacetyl-CoA + NADH + H+ (R01975, EC 1.1.1.35). Catalysed by 3-hydroxyacyl-CoA dehydrogenase: CBW65_12315.
Acetoacetyl-CoA <=> Acetyl-CoA. 2 Acetyl-CoA <=> CoA + Acetoacetyl-CoA (R00238, EC 2.3.1.16, 2.3.1.9). Catalysed by acetyl-CoA C-acetyltransferase: CBW65_05190, CBW65_05520, CBW65_22695; acetyl-CoA acyltransferase: CBW65_12320.
Hexadecanoic acid => Palmitoyl-CoA. ATP + Hexadecanoic acid + CoA <=> AMP + Palmitoyl-CoA + Diphosphate (R01280, EC 6.2.1.3). Catalysed by long-chain-fatty-acid---CoA ligase: CBW65_13160, CBW65_22280.
Hexadecanoyl-[acp] => 3-Oxostearoyl-[acp]. Hexadecanoyl-[acp] + Malonyl-[acyl-carrier protein] <=> 3-Oxostearoyl-[acp] + Acyl-carrier protein + CO2 (R07762, EC 2.3.1.179). Catalysed by 3-oxoacyl-[acyl-carrier-protein] synthase II: CBW65_04650.
3-Oxostearoyl-[acp] => (3R)-3-Hydroxyoctadecanoyl-[acyl-carrier protein]. 3-Oxostearoyl-[acp] + NADPH + H+ <=> (3R)-3-Hydroxyoctadecanoyl-[acyl-carrier protein] + NADP+ (R07763, EC 1.1.1.100). Catalysed by 3-oxoacyl-[acyl-carrier protein] reductase: CBW65_04655, CBW65_06500, CBW65_09360, CBW65_15575, CBW65_16620, CBW65_19345, CBW65_23915.
(3R)-3-Hydroxyoctadecanoyl-[acyl-carrier protein] => (2E)-Octadecenoyl-[acp]. (3R)-3-Hydroxyoctadecanoyl-[acyl-carrier protein] <=> (2E)-Octadecenoyl-[acp] + H2O (R07764, EC 2.3.1.-, 4.2.1.-). Catalysed by 3-hydroxyacyl-[acyl-carrier-protein] dehydratase: CBW65_04660, CBW65_05030.
(2E)-Octadecenoyl-[acp] => Octadecanoyl-[acyl-carrier protein]. (2E)-Octadecenoyl-[acp] + NADH + H+ <=> Octadecanoyl-[acyl-carrier protein] + NAD+ (R07765, EC 1.3.1.9). Catalysed by enoyl-[acyl-carrier protein] reductase I: CBW65_01185; enoyl-[acyl-carrier protein] reductase II: CBW65_20425.
Links Octadecanoyl-[acyl-carrier protein] and Oleoyl-[acyl-carrier protein]. Octadecanoyl-[acyl-carrier protein] + 2 Reduced ferredoxin + Oxygen + 2 H+ <=> Oleoyl-[acyl-carrier protein] + 2 Oxidized ferredoxin + 2 H2O (R03370, EC 1.14.19.2). Catalysed by acyl-[acyl-carrier protein] desaturase: CBW65_19050.

## Modules complete in this genome
beta-Oxidation, acyl-CoA synthesis (M00086)
Fatty acid biosynthesis, initiation (M00082)
Fatty acid biosynthesis, elongation (M00083)
